Fatty acid biosynthesis - Archaeoglobus fulgidus DSM 4304
KEGG pathway afu00061
Organism: Archaeoglobus fulgidus DSM 4304 (Prokaryotes > Archaea > Methanobacteriota > Archaeoglobus)
Derived from the reference map by orthology, which does not show that the pathway is active here.
Class: Metabolism > Lipid metabolism

## Reactions
Hexadecanoic acid => Palmitoyl-CoA. ATP + Hexadecanoic acid + CoA <=> AMP + Palmitoyl-CoA + Diphosphate (R01280, EC 6.2.1.3). Catalysed by long-chain-fatty-acid---CoA ligase: AF_1029, AF_1772, AF_0200, AF_2368.
Long-chain fatty acid => Long-chain acyl-CoA. ATP + Long-chain fatty acid + CoA <=> AMP + Diphosphate + Long-chain acyl-CoA (R00390, EC 6.2.1.3). Catalysed by long-chain-fatty-acid---CoA ligase: AF_1029, AF_1772, AF_0200, AF_2368.

## Modules complete in this genome
beta-Oxidation, acyl-CoA synthesis (M00086)
